iPfu, Genome-scale metabolic model of Pyrococcus furiosus Strain DSM 3638 (zhanglab/GEM-iPfu): "Arginine and Proline Metabolism"
Organism: an organism or community that the file does not name
3 reactions and 3 genes.

reaction | equation | compartment | EC | gene rule | PMID
R01398: Ornithine carbamoyltransferase (OrnCT) | L-Ornithine (Orn) + Carbamoyl phosphate (Cbp) ⇌ Phosphate + L-Citrulline (Clt) | cytosol | 2.1.3.3 | PF0594 | 18702616
R03646: L-Arginine:tRNA(Arg) ligase (AMP-forming) | ATP + L-Arginine (Arg-L) + tRNA(Arg) ⇌ Diphosphate + AMP + L-Arginyl-tRNA(Arg) | cytosol | 6.1.1.19 | PF1380 | -
R03661: L-proline:tRNA(Pro) ligase (AMP-forming) | ATP + L-Proline (Pro-L) + tRNA(Pro) ⇌ Diphosphate + AMP + L-Prolyl-tRNA(Pro) | cytosol | 6.1.1.15 | PF1293 | -

Genes: PF0594, PF1380, PF1293